AGORA2 Klebsiella pneumoniae VAKPC276: CoA synthesis
Organism: Klebsiella pneumoniae VAKPC276
13 reactions and 20 genes.
Reactions are grouped by the subsystem they have in other AGORA2 strains.

reaction | equation | compartment | EC | gene rule | PMID
r0578: ATP:Pantothenate 4-Phosphotransferase | ATP + pantetheine <=> ADP + H+ + Pantetheine 4-phosphate | cytoplasm | 2.7.1.33 | HK39_RS16110 | -
PTPAT: Phosphopantetheine Adenylyltransferase (Ec 2.7.7.3) | ATP + H+ + Pantetheine 4-phosphate => Dephospho-CoA + Diphosphate | cytoplasm | - | HK39_RS08185 or WP_002922501.1 | -
DPCOAK: Dephospho Coenzyme A Kinase | ATP + Dephospho-CoA => ADP + CoA + H+ | cytoplasm | 2.7.1.24 | HK39_RS22085 or WP_002888649.1 | -
2DHPL: 2 dehydropantoate formaldehyde lyase 3 methyl 2 oxobutanoate forming | 2-Dehydropantoate <=> 3-methyl-2-oxobutanoate + formaldehyde | cytoplasm | - | HK39_RS10675 | -
MOHMT: 3-methyl-2-oxobutanoate hydroxymethyltransferase | 3-methyl-2-oxobutanoate + H2O + 5,10-Methylenetetrahydrofolate => 2-Dehydropantoate + 5,6,7,8-Tetrahydrofolate | cytoplasm | 2.1.2.11 | HK39_RS07275 or WP_002888841.1 or HK39_RS10675 | -
DPRr: 2 dehydropantoate 2 reductase | 2-Dehydropantoate + H+ + NADPH <=> NADP+ + (R)-Pantoate | cytoplasm | 1.1.1.169 | HK39_RS26360 or WP_002883178.1 or HK39_RS14310 or WP_002891462.1 or HK39_RS23575 or WP_004151586.1 or WP_004151586.1 or WP_002891462.1 or HK39_RS23575 or HK39_RS14310 | -
PANTS: pantothenate synthase | beta-alanine + ATP + (R)-Pantoate => AMP + H+ + (R)-Pantothenate + Diphosphate | cytoplasm | 6.3.2.1 | HK39_RS07270 or WP_002888835.1 | -
PNTK: Pantothenate Kinase | ATP + (R)-Pantothenate => D-4-Phosphopantothenate + ADP + H+ | cytoplasm | 2.7.1.33 | HK39_RS16110 or HK39_RS16110 | -
PPNCL3: Phosphopantothenate-Cysteine Ligase | D-4-Phosphopantothenate + ATP + L-cysteine => N-((R)-4-Phosphopantothenoyl)-L-cysteine + AMP + H+ + Diphosphate | cytoplasm | 6.3.2.-, 6.3.2.5 | HK39_RS08210 | -
PPCDC: Phosphopantothenoylcysteine Decarboxylase | N-((R)-4-Phosphopantothenoyl)-L-cysteine + H+ => CO2 + Pantetheine 4-phosphate | cytoplasm | 4.1.1.36 | (WP_002922591.1 or HK39_RS08210) and HK39_RS08210 | -
r0671: (R)-4-Phosphopantothenate:L-Cysteine Ligase Ec:6.3.2.5 | D-4-Phosphopantothenate + CTP + L-cysteine => N-((R)-4-Phosphopantothenoyl)-L-cysteine + CMP + H+ + Diphosphate | cytoplasm | 6.3.2.5 | HK39_RS08210 | -
ACPS1: acyl-carrier protein synthase | apoprotein + CoA => acyl carrier protein + H+ + adenosine 3,5-bismonophosphate(4-) | cytoplasm | 2.7.8.7 | HK39_RS00385 | -
ACPpds: [acyl-carrier-protein] phosphodiesterase | acyl carrier protein + H2O => apoprotein + H+ + Pantetheine 4-phosphate | cytoplasm | 3.1.4.14 | HK39_RS23455 | -

Genes: HK39_RS10675, HK39_RS00385, HK39_RS23455, HK39_RS22085, WP_002888649.1, HK39_RS26360, WP_002883178.1, HK39_RS14310, WP_002891462.1, HK39_RS23575, WP_004151586.1, HK39_RS07275, WP_002888841.1, HK39_RS07270, WP_002888835.1, HK39_RS16110, WP_002922591.1, HK39_RS08210, HK39_RS08185, WP_002922501.1